Organism: Saccharomyces cerevisiae
Category: Metabolite Pathway / Metabolic

Reactions and transport:
1. Hydrogen Ion + Glycerone phosphate + NADPH => NADP + Glycerol 3-phosphate
2. (2E)-Hexadecenoyl-CoA + Glycerol 3-phosphate => Coenzyme A + 1-palmitoylglycerol 3-phosphate; enzyme: Glycerol-3-phosphate O-acyltransferase (GPT2, SCT1)
3. Palmityl-CoA + 1-palmitoylglycerol 3-phosphate => Coenzyme A + PA(14:0/16:0); enzyme: oleoyl-CoA: lysophosphatidate acyltransferase (LOA1, ALE1, TGL4, SLC1, TGL5)
4. Transport: PA(14:0/16:0) [Mitochondrial Outer Membrane] => PA(14:0/16:0) [Inner Membrane]; transporter: Ups1/Mdm35p heterodimer (UPS1, MDM35)
5. Transport: PA(14:0/16:0) [Endoplasmic Reticulum] => PA(14:0/16:0) [Mitochondrial Outer Membrane]; transporter: ERMES COMPLEX (MMM1, MDM12, MDM10, MDM34)
6. Cytidine triphosphate + Hydrogen Ion + PA(14:0/16:0) => CDP-DG(14:0/16:0) + Pyrophosphate; enzyme: Phosphatidate cytidylyltransferase (CDS1, TAM41); EC 2.7.7.41
7. CDP-DG(14:0/16:0) + Glycerol 3-phosphate => PGP(14:0/16:0) + Cytidine monophosphate + Hydrogen Ion; enzyme: CDP-diacylglycerol--glycerol-3-phosphate 3-phosphatidyltransferase (PGS1); EC 2.7.8.5
8. PGP(14:0/16:0) + Water => PG(14:0/16:0) + Phosphate; enzyme: Phosphatidylglycerophosphatase GEP4, mitochondrial (GEP4); EC 3.1.3.27
9. PG(14:0/16:0) + CDP-DG(16:0/16:0) => Cytidine monophosphate + Hydrogen Ion + CL(14:0/16:0/18:0/22:1(11Z)); enzyme: Cardiolipin synthase (CMP-forming) (CRD1); EC 2.7.8.41
10. CL(14:0/16:0/18:0/22:1(11Z)) => CL(14:0/16:0/18:0/22:1(11Z)) (the change is not specified)
11. CL(14:0/16:0/18:0/22:1(11Z)) => 1-MLCL(0:0/14:0/16:0/18:0); enzyme: lipase Cldp1 (CENPK1137D_3078)
12. 1-MLCL(0:0/14:0/16:0/18:0) => 2-MLCL(14:0/16:0/18:0/0:0)
13. 2-MLCL(14:0/16:0/18:0/0:0) => 2-MLCL(14:0/16:0/18:0/0:0) (the change is not specified)
14. 2-MLCL(14:0/16:0/18:0/0:0) => CL(14:0/16:0/18:0/22:1(11Z)); enzyme: transacylase Taz1p (CENPK1137D_1833)

Proteins:
Glycerol-3-phosphate O-acyltransferase 2 (GPT2, P36148); Glycerol-3-phosphate O-acyltransferase 1 (SCT1, P32784); acyl-CoA:lyso-phospholipid acyltransferase (ALE1, Q08548); Probable 1-acyl-sn-glycerol-3-phosphate acyltransferase (SLC1, P33333); Lipase 4 (TGL4, P36165); Lysophosphatidic acid:oleoyl-CoA acyltransferase 1 (LOA1, Q06508); Lipase 5 (TGL5, Q12043); CDP-diacylglycerol--glycerol-3-phosphate 3-phosphatidyltransferase (PGS1, P25578); Phosphatidate cytidylyltransferase, mitochondrial (TAM41, P53230); Phosphatidylglycerophosphatase GEP4, mitochondrial (GEP4, P38812); Protein UPS1, mitochondrial (UPS1, Q05776); Mitochondrial distribution and morphology protein 34 (MDM34, P53083); Phosphatidate cytidylyltransferase (CDS1, P38221); Mitochondrial distribution and morphology protein 35 (MDM35, O60200); Maintenance of mitochondrial morphology protein 1 (MMM1, P41800); Mitochondrial distribution and morphology protein 10 (MDM10, P18409); Mitochondrial distribution and morphology protein 12 (MDM12, Q92328); Cardiolipin synthase (CMP-forming) (CRD1, Q07560); lipase Cldp1 (CENPK1137D_3078, N1P9W4); transacylase Taz1p (CENPK1137D_1833, N1NWI7)

Metabolites:
(2E)-Hexadecenoyl-CoA; 1-MLCL(0:0/14:0/16:0/18:0); 1-palmitoylglycerol 3-phosphate; 2-MLCL(14:0/16:0/18:0/0:0); CDP-DG(14:0/16:0); CDP-DG(16:0/16:0); CL(14:0/16:0/18:0/22:1(11Z)); Coenzyme A; Cytidine monophosphate; Cytidine triphosphate; Glycerol 3-phosphate; Glycerone phosphate; Hydrogen Ion; NADP; NADPH; PA(14:0/16:0); PG(14:0/16:0); PGP(14:0/16:0); Palmityl-CoA; Phosphate; Pyrophosphate; Water

Summary:
The biosynthesis of cardiolipin (CL) begins in the endoplasmic reticulum. Glycerone phosphate interacts with an NADPH resulting in the release of NADP and glycerol 3-phosphate. Glycerol 3-phosphate reacts with glycerol-3-phosphate O-acyltransferase resulting in the release of 1-acyl-sn-glycerol 3-phosphate (lysophosphatidic acid or LysoPA). The resulting compound reacts with an acyl-CoA via lysophosphatidate acyltransferase, resulting in the release of a phosphatidic acid (PA or 1,2-diacyl-sn-glycerol 3-phosphate). Phosphatidic acid is transported to the mitochondrial outer membrane. Once in, it gets transported into the mitochondrial inner membrane. The phosphatidic acid reacts with cytidine triphosphate through a phosphatidate cytidyltransferase resulting in the release of a CDP-diacylglycerol (CDP-DG). The resulting compound reacts with a glycerol 3-phosphate through a CDP-diacylglycerol-glycerol-3-phosphate 3-phosphatidyltransferase resulting in the release of cytidine monophosphate and phosphatidylglycerophosphate (PGP). PGP reacts with phosphatidylglycerophosphatase GEP4 resulting in the release of phosphatidylglycerol (PG). PG reacts with a CDP-DG through a cardiolipin synthase resulting in the release of CL and cytidine monophosphate. Cardiolipin remodelling begins with the removal of an acyl chain to form 1-monolysocardiolipin (1-MLCL) via the lipase Cld1p. This is followed by the enzyme Taz1p transferring an acyl chain from a phospholipid (e.g. phosphatidylcholine) to reform cardiolipin.

References:
PMID 8196651, PMID 7961476, PMID 15210723, PMID 7476212, PMID 8789261, PMID 9169874, PMID 11544256, PMID 8196765, PMID 24374639, PMID 7608137, PMID 1332308, PMID 8972579, PMID 8203164

Pathway: Cardiolipin Biosynthesis CL(14:0/16:0/18:0/22:1(11Z)) (SMP0008157, PW009015)